KBase model GCF_000014025.1: Oxidative Phosphorylation
Organism: Aliarcobacter butzleri RM4018
9 reactions and 15 genes.
The model file names no subsystems; reactions are grouped by the subsystem or pathway that their identifiers have in BiGG, VMH, KEGG or MetaCyc, so a group may be only a fragment of its pathway.

1. hydrogenase (ubiquinone-8: 2 protons), EC 1.18.99.1
   2 H+ [cytosol] + H2 [cytosol] + Ubiquinone-8 [cytosol] -> 2 H+ [extracellular space] + Ubiquinol-8 [cytosol]
   Genes: ABU_RS07165 or (ABU_RS11580 and ABU_RS05455 and ABU_RS11585 and ABU_RS07150)

2. succinate dehyrdogenase
   FADH2 + Ubiquinone-8 -> FAD + H+ + Ubiquinol-8  (cytosol)
   Genes: ABU_RS01500 and ABU_RS01495

3. quinone reductase, EC 1.6.5.2, 1.6.5.3
   NADH + H+ + 2-Demethylmenaquinone 8 -> NAD + 2-Demethylmenaquinol 8  (cytosol)
   Genes: ABU_RS11075

4. Nitrate reductase (Ubiquinol-8), EC 1.7.99.4
   2 H+ [cytosol] + Nitrate [cytosol] + Ubiquinol-8 [cytosol] -> H2O [cytosol] + 2 H+ [extracellular space] + Nitrite [cytosol] + Ubiquinone-8 [cytosol]
   Genes: napA [ABU_RS01790] or (ABU_RS01775 and napG [ABU_RS01785] and napH [ABU_RS01780])

5. Nitrate reductase (Menaquinol-8)
   2 H+ [cytosol] + Nitrate [cytosol] + Menaquinol 8 [cytosol] <-> H2O [cytosol] + 2 H+ [extracellular space] + Nitrite [cytosol] + Menaquinone 8 [cytosol]
   Genes: napA [ABU_RS01790]

6. NADH dehydrogenase (menaquinone-8 & 0 protons), EC 1.6.5.3
   NADH + H+ + Menaquinone 8 -> NAD + Menaquinol 8  (cytosol)
   Genes: ABU_RS11075

7. cytochrome oxidase bd (menaquinol-8: 2 protons)
   0.5 O2 [cytosol] + 2 H+ [cytosol] + Menaquinol 8 [cytosol] -> H2O [cytosol] + 2 H+ [extracellular space] + Menaquinone 8 [cytosol]
   Genes: ABU_RS10310 or ABU_RS05455 or ABU_RS10315 or cydB [ABU_RS05450]

8. Hydrogenase (menaquinone8: 2 protons), EC 1.18.99.1
   2 H+ [cytosol] + H2 [cytosol] + Menaquinone 8 [cytosol] -> 2 H+ [extracellular space] + Menaquinol 8 [cytosol]
   Genes: ABU_RS07165

9. Hydrogenase (Demethylmenaquinone-8: 2 protons), EC 1.18.99.1
   2 H+ [cytosol] + H2 [cytosol] + 2-Demethylmenaquinone 8 [cytosol] -> 2 H+ [extracellular space] + 2-Demethylmenaquinol 8 [cytosol]
   Genes: ABU_RS07165